Valine, leucine and isoleucine biosynthesis in Thioalkalivibrio nitratireducens (strain DSM 14787 / UNIQEM 213 / ALEN2)
Subsystem of Path2Models BMID000000142488, a genome-scale metabolic model of Thioalkalivibrio nitratireducens (strain DSM 14787 / UNIQEM 213 / ALEN2). It holds 24 reactions and 13 genes.
The model assigns no subsystems; reactions are grouped by the KEGG pathway of their KEGG reaction, so a group may be only a fragment of its pathway. Arrows are two-way because the pipeline did not curate directions.

1. R03898 (MNXR15483_i), EC 4.2.1.35
   H2O + citraconate(2-) <-> D-erythro-3-methylmalate(2-)  (intracellular)
   Genes: TVNIR_1211 or TVNIR_1212

2. (2R,3S)-3-methylmalate:NAD+ oxidoreductase (MNXR14719_i), EC 1.1.1.85, 1.1.1.n5
   NADH(2-) + CO(2) + 2-oxobutanoate <-> D-erythro-3-methylmalate(2-) + NAD(+)  (intracellular)
   Genes: TVNIR_1213

3. 3-Isopropylmalate:NAD+ oxidoreductase (MNXR3132_i), EC 1.1.1.85
   H(+) + NADH(2-) + (2S)-2-isopropyl-3-oxosuccinate(2-) <-> NAD(+) + (2R,3S)-3-isopropylmalate(2-)  (intracellular)
   Genes: TVNIR_1213

4. 3-Isopropylmalate hydro-lyase (MNXR3133_i), EC 4.2.1.33
   (2R,3S)-3-isopropylmalate(2-) <-> 2-isopropylmaleate(2-) + H2O  (intracellular)
   Genes: TVNIR_1211 or TVNIR_1212

5. 2-Isopropylmalate hydro-lyase (MNXR3134_i), EC 4.2.1.33
   (2S)-2-isopropylmalate(2-) <-> 2-isopropylmaleate(2-) + H2O  (intracellular)
   Genes: TVNIR_1211 or TVNIR_1212

6. L-leucine:NAD+ oxidoreductase (deaminating) (MNXR5732_i), EC 1.4.1.9
   H(+) + NADH(2-) + NH4(+) + 4-methyl-2-oxopentanoate <-> L-leucine zwitterion + H2O + NAD(+)  (intracellular)
   Genes: TVNIR_0503

7. L-Leucine:2-oxoglutarate aminotransferase (MNXR31792_i), EC 2.6.1.42, 2.6.1.6, 2.6.1.67
   4-methyl-2-oxopentanoate + L-glutamate <-> L-leucine zwitterion + 2-oxoglutarate  (intracellular)
   Genes: TVNIR_0503

8. L-Valine:2-oxoglutarate aminotransferase (MNXR32586_i), EC 2.6.1.42, 2.6.1.6
   3-methyl-2-oxobutanoate + L-glutamate <-> L-valine zwitterion + 2-oxoglutarate  (intracellular)
   Genes: TVNIR_0503

9. L-Isoleucine:2-oxoglutarate aminotransferase (MNXR31743_i), EC 2.6.1.42, 2.6.1.67
   2-oxoglutarate + L-isoleucine zwitterion <-> (S)-3-methyl-2-oxovalerate + L-glutamate  (intracellular)
   Genes: TVNIR_0503

10. (R)-2,3-Dihydroxy-3-methylpentanoate hydro-lyase (MNXR1536_i), EC 4.2.1.9
   H2O + (S)-3-methyl-2-oxovalerate <-> (2R,3R)-2,3-dihydroxy-3-methylpentanoate  (intracellular)
   Genes: TVNIR_0459 or TVNIR_3072

11. (R)-2,3-Dihydroxy-3-methylpentanoate:NADP+ oxidoreductase (isomerizing) (MNXR15892_i), EC 1.1.1.86
   H(+) + (R)-3-hydroxy-3-methyl-2-oxopentanoate + NADPH <-> (2R,3R)-2,3-dihydroxy-3-methylpentanoate + NADP(+)  (intracellular)
   Genes: TVNIR_3223

12. (R)-2,3-Dihydroxy-3-methylbutanoate:NADP+ oxidoreductase (isomerizing) (MNXR15675_i), EC 1.1.1.86
   H(+) + 3-hydroxy-3-methyl-2-oxobutanoate + NADPH <-> NADP(+) + 2,3-dihydroxy-3-methylbutanoate  (intracellular)
   Genes: TVNIR_3223

13. 2,3-Dihydroxy-3-methylbutanoate hydro-lyase (MNXR1535_i), EC 4.2.1.9
   2,3-dihydroxy-3-methylbutanoate <-> H2O + 3-methyl-2-oxobutanoate  (intracellular)
   Genes: TVNIR_0459 or TVNIR_3072

14. acetyl-CoA:3-methyl-2-oxobutanoate C-acetyltransferase (thioester-hydrolysing, carboxymethyl-forming) (MNXR3135_i), EC 2.3.3.13, 4.1.3.12
   H2O + acetyl-CoA(4-) + 3-methyl-2-oxobutanoate <-> H(+) + CoA + (2S)-2-isopropylmalate(2-)  (intracellular)
   Genes: TVNIR_1210 or TVNIR_3220

15. L-Valine:pyruvate aminotransferase (MNXR5342_i), EC 2.6.1.66
   3-methyl-2-oxobutanoate + L-alanine zwitterion <-> L-valine zwitterion + pyruvate  (intracellular)
   Genes: TVNIR_0503

16. pyruvate:2-oxobutanoate acetaldehydetransferase (decarboxylating) (MNXR385_i), EC 2.2.1.6, 4.1.3.18
   H(+) + 2-oxobutanoate + pyruvate <-> (S)-2-hydroxy-2-ethyl-3-oxobutanoate + CO(2)  (intracellular)
   Genes: TVNIR_1006 or TVNIR_3224 or TVNIR_3225

17. (S)-2-Aceto-2-hydroxybutanoate:NADP+ oxidoreductase (isomerizing) (MNXR15893_i), EC 1.1.1.86, 5.4.99.3
   (S)-2-hydroxy-2-ethyl-3-oxobutanoate <-> (R)-3-hydroxy-3-methyl-2-oxopentanoate  (intracellular)
   Genes: TVNIR_3223

18. pyruvate:pyruvate acetaldehydetransferase (decarboxylating) (MNXR392_i), EC 2.2.1.6, 4.1.3.18
   H(+) + 2 pyruvate <-> CO(2) + 2-acetyllactate  (intracellular)
   Genes: TVNIR_1006 or TVNIR_3224 or TVNIR_3225

19. 2-Acetolactate methylmutase (MNXR6714_i), EC 1.1.1.86, 5.4.99.3
   3-hydroxy-3-methyl-2-oxobutanoate <-> 2-acetyllactate  (intracellular)
   Genes: TVNIR_3223

20. R01652 (MNXR3962_i), EC 1.1.1.85
   H(+) + (2S)-2-isopropyl-3-oxosuccinate(2-) <-> CO(2) + 4-methyl-2-oxopentanoate  (intracellular)
   Genes: TVNIR_1213

21. L-Valine:NAD+ oxidoreductase(deaminating) (MNXR14818_i), EC 1.4.1.23, 1.4.1.9
   H(+) + NADH(2-) + NH4(+) + 3-methyl-2-oxobutanoate <-> L-valine zwitterion + H2O + NAD(+)  (intracellular)
   Genes: TVNIR_0503

22. L-Isoleucine:NAD+ oxidoreductase(deaminating) (MNXR14982_i), EC 1.4.1.9
   H2O + L-isoleucine zwitterion + NAD(+) <-> H(+) + NADH(2-) + NH4(+) + (S)-3-methyl-2-oxovalerate  (intracellular)
   Genes: TVNIR_0503

23. L-threonine ammonia-lyase (2-oxobutanoate-forming) (MNXR5058_i), EC 4.3.1.19
   NH4(+) + 2-oxobutanoate <-> L-threonine zwitterion  (intracellular)
   Genes: TVNIR_1040

24. (R)-2-Methylmalate hydro-lyase (MNXR7636_i), EC 4.2.1.35
   H2O + citraconate(2-) <-> D-citramalate(2-)  (intracellular)
   Genes: TVNIR_1211 or TVNIR_1212